Nicotinate and nicotinamide metabolism in Thermotoga neapolitana (strain ATCC 49049 / DSM 4359 / NS-E)
Subsystem of Path2Models BMID000000141116, a genome-scale metabolic model of Thermotoga neapolitana (strain ATCC 49049 / DSM 4359 / NS-E). It holds 22 reactions and 23 genes.
The model assigns no subsystems; reactions are grouped by the KEGG pathway of their KEGG reaction, so a group may be only a fragment of its pathway. Arrows are two-way because the pipeline did not curate directions.

reaction | equation | compartment | EC | gene rule | PMID
MNXR60407_i: L-aspartate:NADP+ oxidoreductase (deaminating) | H(+) + H(+) + Iminoaspartate + NADPH <=> L-aspartate(1-) + NADP(+) | intracellular | 1.4.1.21 | CTN_0745 | -
MNXR55081_i: L-aspartate:NAD+ oxidoreductase (deaminating) | H(+) + H(+) + NADH(2-) + Iminoaspartate <=> L-aspartate(1-) + NAD(+) | intracellular | 1.4.1.21 | CTN_0745 | -
MNXR55085_i: L-aspartate:oxygen oxidoreductase | H(+) + hydrogen peroxide + Iminoaspartate <=> dioxygen + L-aspartate(1-) | intracellular | 1.4.3.16 | CTN_0745 | -
MNXR33034_i: Deamido-NAD+:L-glutamine amido-ligase (AMP-forming) | H2O + ATP + deamido-NAD(2-) + L-glutamine zwitterion <=> H(+) + diphosphate(3-) + AMP + NAD(+) + L-glutamate | intracellular | 6.3.1.5, 6.3.5.1 | CTN_1321 or CTN_0012 or MetaCyc_GJFG_12_MONOMER or MetaCyc_GJFG_1366_MONOMER | -
MNXR3769_i: deamido-NAD+:ammonia ligase (AMP-forming) | H(+) + diphosphate(3-) + AMP + NAD(+) <=> NH4(+) + ATP + deamido-NAD(2-) | intracellular | 6.3.1.5, 6.3.5.1 | CTN_0012 or CTN_1321 or MetaCyc_GJFG_12_MONOMER or MetaCyc_GJFG_1366_MONOMER | -
MNXR3836_i: ATP:nicotinamide-nucleotide adenylyltransferase | H(+) + nicotinate beta-D-ribonucleotide + ATP <=> diphosphate(3-) + deamido-NAD(2-) | intracellular | 2.7.7.1, 2.7.7.18 | CTN_0594 or MetaCyc_GJFG_621_MONOMER | -
MNXR55770_i: Nicotinate-nucleotide:pyrophosphate phosphoribosyltransferase (carboxylating) | 2 H(+) + 5-phosphoribosyl diphosphate + quinolinate(2-) <=> diphosphate(3-) + CO(2) + nicotinate beta-D-ribonucleotide | intracellular | 2.4.2.19 | CTN_0742 or MetaCyc_GJFG_769_MONOMER | -
MNXR3870_i: Nicotinate D-ribonucleotide phosphohydrolase | nicotinate beta-D-ribonucleotide + H2O <=> beta-D-ribosylnicotinate + phosphate | intracellular | 3.1.3.5 | CTN_0725 or CTN_0814 | -
MNXR3856_i: Nicotinate D-ribonucleoside:orthophosphate ribosyltransferase | H(+) + nicotinate + alpha-D-ribose 1-phosphate(2-) <=> beta-D-ribosylnicotinate + phosphate | intracellular | 2.4.2.1 | CTN_0935 | -
MNXR55749_i: Nicotinate D-ribonucleotide:diphosphate phosphoribosyltransferase | H(+) + nicotinate + 5-phosphoribosyl diphosphate <=> diphosphate(3-) + nicotinate beta-D-ribonucleotide | intracellular | 2.4.2.11 | CTN_0199 or MetaCyc_GJFG_204_MONOMER | -
MNXR3828_i: Nicotinamide-D-ribonucleotide amidohydrolase | H2O + beta-nicotinamide D-ribonucleotide <=> NH4(+) + nicotinate beta-D-ribonucleotide | intracellular | 3.5.1.42 | MetaCyc_GJFG_1933_MONOMER | -
MNXR3835_i: Nicotinamide amidohydrolase | H2O + nicotinamide <=> NH4(+) + nicotinate | intracellular | 3.5.1.19 | CTN_0198 or MetaCyc_GJFG_203_MONOMER | -
MNXR3827_i: ATP:nicotinamide-nucleotide adenylyltransferase | H(+) + ATP + beta-nicotinamide D-ribonucleotide <=> diphosphate(3-) + NAD(+) | intracellular | 2.7.7.1, 2.7.7.18 | CTN_0594 | -
MNXR3759_i: ATP:NAD+ 2'-phosphotransferase | H(+) + NADP(+) + ADP <=> ATP + NAD(+) | intracellular | 2.7.1.23 | CTN_0931 or MetaCyc_GJFG_961_MONOMER | -
MNXR3771_i: NADPH:NAD+ oxidoreductase | NADPH + NAD(+) <=> NADH(2-) + NADP(+) | intracellular | 1.6.1.1, 1.6.1.2 | CTN_0931 | -
MNXR3767_i: NADP+ 2'-phosphohydrolase | H2O + NADP(+) <=> NAD(+) + phosphate | intracellular | 3.1.3.- | - | -
MNXR3745_i: NAD+ phosphohydrolase | H2O + NAD(+) <=> 2 H(+) + AMP + beta-nicotinamide D-ribonucleotide | intracellular | 3.6.1.22, 3.6.1.9, 6.5.1.2 | MetaCyc_GJFG_1201_MONOMER | -
MNXR15016_i: Nicotinamide ribonucleotide phosphohydrolase | H2O + beta-nicotinamide D-ribonucleotide <=> beta-nicotinamide D-riboside + phosphate | intracellular | 3.1.3.5 | CTN_0725 or CTN_0814 or MetaCyc_GJFG_841_MONOMER | -
MNXR4360_i: N-Ribosylnicotinamide:orthophosphate ribosyltransferase | H(+) + nicotinamide + alpha-D-ribose 1-phosphate(2-) <=> beta-nicotinamide D-riboside + phosphate | intracellular | 2.4.2.1 | CTN_0935 | -
MNXR55768_i: Nicotinamide D-ribonucleotide phosphoribohydrolase | H2O + beta-nicotinamide D-ribonucleotide <=> H(+) + nicotinamide + D-ribose 5-phosphate | intracellular | 3.2.2.14 | - | -
MNXR3760_i: NAD nucleosidase, mitochondrial | H2O + NAD(+) <=> H(+) + nicotinamide + ADP-D-ribose | intracellular | 3.2.2.5, 3.2.2.6, 3.5.1.- | - | -
MNXR55871_i: glycerone phosphate:iminosuccinate alkyltransferase (cyclizing) | Iminoaspartate + glycerone phosphate <=> 2 H2O + quinolinate(2-) + phosphate | intracellular | 2.5.1.72 | CTN_0744 or MetaCyc_GJFG_771_MONOMER | -